Cardiolipin Biosynthesis CL(22:5(7Z,10Z,13Z,16Z,19Z)/18:4(6Z,9Z,12Z,15Z)/16:0/18:4(6Z,9Z,12Z,15Z)) (SMP0327366)

Organism: Mus musculus
Category: Metabolite Pathway / Metabolic

Summary
Cardiolipin (CL) is an important component of the inner mitochondrial membrane where it constitutes about 20% of the total lipid composition. It is essential for the optimal function of numerous enzymes that are involved in mitochondrial energy metabolism (Wikipedia). Cardiolipin biosynthesis occurs mainly in the mitochondria, but there also exists an alternative synthesis route for CDP-diacylglycerol that takes place in the endoplasmic reticulum. This second route may supplement this pathway. All membrane-localized enzymes are coloured dark green in the image. First, dihydroxyacetone phosphate (or glycerone phosphate) from glycolysis is used by the cytosolic enzyme glycerol-3-phosphate dehydrogenase [NAD(+)] to synthesize sn-glycerol 3-phosphate. Second, the mitochondrial outer membrane enzyme glycerol-3-phosphate acyltransferase esterifies an acyl-group to the sn-1 position of sn-glycerol 3-phosphate to form 1-acyl-sn-glycerol 3-phosphate (lysophosphatidic acid or LPA). Third, the enzyme 1-acyl-sn-glycerol-3-phosphate acyltransferase converts LPA into phosphatidic acid (PA or 1,2-diacyl-sn-glycerol 3-phosphate) by esterifying an acyl-group to the sn-2 position of the glycerol backbone. PA is then transferred to the inner mitochondrial membrane to continue cardiolipin synthesis. Fourth, magnesium-dependent phosphatidate cytidylyltransferase catalyzes the conversion of PA into CDP-diacylglycerol. Fifth, CDP-diacylglycerol--glycerol-3-phosphate 3-phosphatidyltransferase synthesizes phosphatidylglycerophosphate (PGP). Sixth, phosphatidylglycerophosphatase and protein-tyrosine phosphatase dephosphorylates PGP to form phosphatidylglycerol (PG). Last, cardiolipin synthase catalyzes the synthesis of cardiolipin by transferring a phosphatidyl group from a second CDP-diacylglycerol to PG. It requires a divalent metal cation cofactor.

References
PMID 3027100, PMID 3755721, PMID 3015943, PMID 1721057, PMID 16682971, PMID 16141072